A KEGG organism pathway
Organism: Mycolicibacterium tokaiense (Prokaryotes > Bacteria > Actinomycetota > Mycolicibacterium) (part 2 of 3)
Genes are placed on KEGG's reference pathway by orthology. The organism may not use every step.

## Further reactions
- 5,10-Methylenetetrahydromethanopterin <=> 5-Methyl-5,6,7,8-tetrahydromethanopterin. 5,10-Methylenetetrahydromethanopterin + Reduced coenzyme F420 <=> 5-Methyl-5,6,7,8-tetrahydromethanopterin + Coenzyme F420 (R04464, EC 1.5.98.2). Catalysed by 5,10-methylenetetrahydromethanopterin reductase: MTOK_12730, MTOK_26490, MTOK_30960.
- Acetate <=> Acetyl-CoA. ATP + Acetate + CoA <=> AMP + Diphosphate + Acetyl-CoA (R00235, EC 6.2.1.1). Catalysed by acetyl-CoA synthetase: MTOK_20790, MTOK_26430.
- 10-Formyltetrahydrofolate <=> 5,10-Methenyltetrahydrofolate. 5,10-Methenyltetrahydrofolate + H2O <=> 10-Formyltetrahydrofolate + H+ (R01655, EC 3.5.4.9). Catalysed by methylenetetrahydrofolate dehydrogenase (NADP+) / methenyltetrahydrofolate cyclohydrolase: folD (MTOK_33880).
- 5,10-Methenyltetrahydrofolate <=> 5,10-Methylenetetrahydrofolate. 5,10-Methylenetetrahydrofolate + NADP+ <=> 5,10-Methenyltetrahydrofolate + NADPH (R01220, EC 1.5.1.5). Catalysed by methylenetetrahydrofolate dehydrogenase (NADP+) / methenyltetrahydrofolate cyclohydrolase: folD.
- 5,10-Methylenetetrahydrofolate <=> 5-Methyltetrahydrofolate. 5-Methyltetrahydrofolate + NAD+ <=> 5,10-Methylenetetrahydrofolate + NADH + H+ (R07168, EC 1.5.1.54). Catalysed by methylenetetrahydrofolate reductase (NADH): MTOK_54860.
- Nicotinate <=> 6-Hydroxynicotinate. Nicotinate + H2O + 2 Ferricytochrome <=> 6-Hydroxynicotinate + 2 Ferrocytochrome + 2 H+ (R09473, EC 1.17.2.1). Catalysed by nicotinate dehydrogenase subunit A: MTOK_25970.
- Maleic acid <=> Fumarate (R01087, EC 5.2.1.1). Catalysed by maleate isomerase: MTOK_56650.
- (2R)-3-Sulfolactate <=> 3-Sulfopyruvate. (2R)-3-Sulfolactate + NAD+ <=> 3-Sulfopyruvate + NADH + H+ (R07136, EC 1.1.1.337, 1.1.1.37). Catalysed by malate dehydrogenase: mdh; L-2-hydroxycarboxylate dehydrogenase (NAD+): MTOK_02180.
- 2-Hydroxy-5-carboxymethylmuconate semialdehyde <=> 5-Carboxymethyl-2-hydroxymuconate. 2-Hydroxy-5-carboxymethylmuconate semialdehyde + NAD+ + H2O <=> 5-Carboxymethyl-2-hydroxymuconate + NADH + H+ (R04418, EC 1.2.1.60). Catalysed by 5-carboxymethyl-2-hydroxymuconic-semialdehyde dehydrogenase: MTOK_23920.
- 2-Hydroxycyclohexane-1-carbonyl-CoA <=> 2-Oxocyclohexane-1-carbonyl-CoA. 2-Hydroxycyclohexane-1-carbonyl-CoA + NAD+ <=> 2-Oxocyclohexane-1-carbonyl-CoA + NADH + H+ (R05582, EC 1.1.1.-). Catalysed by 2-hydroxycyclohexanecarboxyl-CoA dehydrogenase: MTOK_14010.
- L-Ribulose 5-phosphate <=> D-Xylulose 5-phosphate (R05850, EC 5.1.3.4). Catalysed by L-ribulose-5-phosphate 4-epimerase: MTOK_13320.
- 3-Oxopropanoate <=> Acetyl-CoA. 3-Oxopropanoate + CoA + NAD+ <=> Acetyl-CoA + CO2 + NADH + H+ (R00705, EC 1.2.1.18, 1.2.1.27). Catalysed by malonate-semialdehyde dehydrogenase (acetylating) / methylmalonate-semialdehyde dehydrogenase: mmsA_1 (MTOK_00490), mmsA_2 (MTOK_32600).
- 3-Oxopropanoate <=> Acetyl-CoA. 3-Oxopropanoate + CoA + NADP+ <=> Acetyl-CoA + CO2 + NADPH + H+ (R00706, EC 1.2.1.18). Catalysed by malonate-semialdehyde dehydrogenase (acetylating) / methylmalonate-semialdehyde dehydrogenase: mmsA_1, mmsA_2.
- 2-Oxo-2,3-dihydrofuran-5-acetate <=> 3-Oxoadipate. 2-Oxo-2,3-dihydrofuran-5-acetate + H2O <=> 3-Oxoadipate (R02991, EC 3.1.1.24). Catalysed by 3-oxoadipate enol-lactonase: pcaD_2 (MTOK_50140).
- Phthalate <=> cis-4,5-Dihydroxycyclohexa-1(6),2-diene-1,2-dicarboxylate. Phthalate + Oxygen + NADH + H+ <=> cis-4,5-Dihydroxycyclohexa-1(6),2-diene-1,2-dicarboxylate + NAD+ (R03630, EC 1.14.12.7). Catalysed by phthalate 4,5-dioxygenase reductase component: MTOK_27240.
- Nitrite <=> Ammonia. Ammonia + 3 NAD+ + 2 H2O <=> Nitrite + 3 NADH + 3 H+ (R00787, EC 1.7.1.15). Catalysed by nitrite reductase (NADH) large subunit: nirB (MTOK_10160); nitrite reductase (NADH) small subunit: nirD (MTOK_10150).
- Acetaldehyde <=> Acetate. Acetaldehyde + NAD+ + H2O <=> Acetate + NADH + H+ (R00710, EC 1.2.1.3). Catalysed by aldehyde dehydrogenase (NAD+): MTOK_10460, MTOK_11470, MTOK_23600, MTOK_48680.
- Acetate <=> Acetyl-CoA. ATP + Acetate + CoA <=> ADP + Acetyl-CoA + Orthophosphate (R00229, EC 6.2.1.13). Catalysed by acetate---CoA ligase (ADP-forming): MTOK_00360, MTOK_51940.
- Acetaldehyde <=> Acetate. Acetaldehyde + NADP+ + H2O <=> Acetate + NADPH + H+ (R00711, EC 1.2.1.-). Catalysed by aldehyde dehydrogenase: MTOK_33030.
- Glycolate <=> Glyoxylate. Glycolate + Oxygen <=> Glyoxylate + Hydrogen peroxide (R00475, EC 1.1.3.15). Catalysed by glycolate dehydrogenase FAD-linked subunit: MTOK_02700, MTOK_27520, MTOK_36580.
- Glycolate <=> Glyoxylate. Glycolate + Acceptor <=> Glyoxylate + Reduced acceptor (R00476, EC 1.1.99.14). Catalysed by glycolate dehydrogenase FAD-linked subunit: MTOK_02700, MTOK_27520, MTOK_36580.
- (S)-Malate <=> Glyoxylate. (S)-Malate + CoA <=> Acetyl-CoA + H2O + Glyoxylate (R00472, EC 2.3.3.9). Catalysed by malate synthase: glcB (MTOK_48930).
- Pyruvate <=> Phosphoenolpyruvate. ATP + Pyruvate <=> ADP + Phosphoenolpyruvate (R00200, EC 2.7.1.40). Catalysed by pyruvate kinase: pyk (MTOK_45540).
- Phosphoenolpyruvate <=> Enolpyruvoyl-2-diphospho-5'-guanosine. Phosphoenolpyruvate + GTP <=> Enolpyruvoyl-2-diphospho-5'-guanosine + Diphosphate (R12646, EC 2.7.7.105). Catalysed by 2-phospho-L-lactate/phosphoenolpyruvate guanylyltransferase: cofC.
- Enolpyruvoyl-2-diphospho-5'-guanosine + 7,8-Didemethyl-8-hydroxy-5-deazariboflavin <=> Dehydro coenzyme F420-0. Enolpyruvoyl-2-diphospho-5'-guanosine + 7,8-Didemethyl-8-hydroxy-5-deazariboflavin <=> GMP + Dehydro coenzyme F420-0 (R12648, EC 2.7.8.28). Catalysed by LPPG:FO 2-phospho-L-lactate transferase: cofD.
- Dehydro coenzyme F420-0 <=> Coenzyme F420-0. Coenzyme F420-0 + FMN <=> Dehydro coenzyme F420-0 + Reduced FMN (R12720, EC 1.3.8.17). Catalysed by dehydro coenzyme F420 reductase / coenzyme F420-0:L-glutamate ligase / coenzyme F420-1:gamma-L-glutamate ligase: fbiB.
- Pyruvate <=> Acetyl-CoA. Pyruvate + CoA + NAD+ <=> Acetyl-CoA + CO2 + NADH + H+ (R00209, EC 1.2.1.104). Catalysed by pyruvate dehydrogenase E1 component: MTOK_12100, aceE (MTOK_56230); dihydrolipoyl dehydrogenase: lpdA (MTOK_29230); pyruvate dehydrogenase E2 component (dihydrolipoyllysine-residue acetyltransferase): MTOK_25440, MTOK_55320.
- Pyruvate + Succinate semialdehyde <=> 2,4-Dihydroxyhept-2-enedioate. Succinate semialdehyde + Pyruvate <=> 2,4-Dihydroxyhept-2-enedioate (R01647, EC 4.1.2.52). Catalysed by 4-hydroxy-2-oxoheptanedioate aldolase: MTOK_43130, MTOK_52440, MTOK_58100.
- Succinate semialdehyde <=> Succinate. Succinate semialdehyde + NAD+ + H2O <=> Succinate + NADH + H+ (R00713, EC 1.2.1.16). Catalysed by succinate-semialdehyde dehydrogenase / glutarate-semialdehyde dehydrogenase: MTOK_15540, MTOK_19100, MTOK_25400, MTOK_27770.
- Succinate semialdehyde <=> Succinate. Succinate semialdehyde + NADP+ + H2O <=> Succinate + NADPH + H+ (R00714, EC 1.2.1.16, 1.2.1.79). Catalysed by succinate-semialdehyde dehydrogenase / glutarate-semialdehyde dehydrogenase: MTOK_15540, MTOK_19100, MTOK_25400, MTOK_27770.
- (S)-3-Hydroxybutanoyl-CoA <=> Acetoacetyl-CoA. (S)-3-Hydroxybutanoyl-CoA + NADP+ <=> Acetoacetyl-CoA + NADPH + H+ (R01976, EC 1.1.1.157). Catalysed by 3-hydroxybutyryl-CoA dehydrogenase: fadB3, MTOK_29290, MTOK_43200, MTOK_43830, MTOK_52490.
- Oxaloacetate <=> Phosphoenolpyruvate. GTP + Oxaloacetate <=> GDP + Phosphoenolpyruvate + CO2 (R00431, EC 4.1.1.32). Catalysed by phosphoenolpyruvate carboxykinase (GTP): pckG (MTOK_10620).
- Oxaloacetate <=> Phosphoenolpyruvate. ITP + Oxaloacetate <=> IDP + Phosphoenolpyruvate + CO2 (R00726, EC 4.1.1.32). Catalysed by phosphoenolpyruvate carboxykinase (GTP): pckG.
- Adipate semialdehyde <=> Adipate. Adipate semialdehyde + NADP+ + H2O <=> Adipate + NADPH + H+ (R05099, EC 1.2.1.4). Catalysed by NADP-dependent aldehyde dehydrogenase: MTOK_16350.
- Adipyl-CoA <=> 5-Carboxy-2-pentenoyl-CoA. Adipyl-CoA + FAD <=> 5-Carboxy-2-pentenoyl-CoA + FADH2 (R06943, EC 1.3.99.-). Catalysed by acyl-CoA dehydrogenase: MTOK_23690.
- L-Glutamate <=> L-Glutamine. 2 L-Glutamate + NADP+ <=> L-Glutamine + 2-Oxoglutarate + NADPH + H+ (R00114, EC 1.4.1.13). Catalysed by glutamate synthase (NADPH) large chain: MTOK_17730, MTOK_19860, MTOK_45520; glutamate synthase (NADPH) small chain: gltD, MTOK_45530.
- L-Glutamate <=> 2-Oxoglutarate. L-Glutamate + NAD+ + H2O <=> 2-Oxoglutarate + Ammonia + NADH + H+ (R00243, EC 1.4.1.2). Catalysed by glutamate dehydrogenase: gdh (MTOK_60640).
- 2-Oxoglutarate <=> Succinyl-CoA. 2-Oxoglutarate + CoA + NAD+ <=> Succinyl-CoA + CO2 + NADH + H+ (R08549, EC 1.2.1.105). Catalysed by dihydrolipoyl dehydrogenase: lpdA; 2-oxoglutarate dehydrogenase E2 component (dihydrolipoamide succinyltransferase): MTOK_57630; multifunctional 2-oxoglutarate metabolism enzyme: kgd (MTOK_02830).
- L-Glutamate <=> 4-Aminobutanoate. L-Glutamate <=> 4-Aminobutanoate + CO2 (R00261, EC 4.1.1.15). Catalysed by glutamate decarboxylase: MTOK_33290.
- 4-Aminobutanoate <=> Succinate semialdehyde. 4-Aminobutanoate + 2-Oxoglutarate <=> Succinate semialdehyde + L-Glutamate (R01648, EC 2.6.1.19). Catalysed by 4-aminobutyrate aminotransferase / (S)-3-amino-2-methylpropionate transaminase / 5-aminovalerate transaminase: gabT.
- L-Glutamate <=> L-Glutamyl-tRNA(Glu). tRNA(Glu) + L-Glutamate + ATP <=> L-Glutamyl-tRNA(Glu) + Diphosphate + AMP (R05578, EC 6.1.1.17). Catalysed by glutamyl-tRNA synthetase: gltX_1 (MTOK_19250), gltX_2 (MTOK_39520).
- L-Glutamyl-tRNA(Glu) <=> (S)-4-Amino-5-oxopentanoate. L-Glutamyl-tRNA(Glu) + NADPH + H+ <=> (S)-4-Amino-5-oxopentanoate + tRNA(Glu) + NADP+ (R04109, EC 1.2.1.70). Catalysed by glutamyl-tRNA reductase: hemA (MTOK_29670).
- (S)-4-Amino-5-oxopentanoate <=> 5-Aminolevulinate. 5-Aminolevulinate <=> (S)-4-Amino-5-oxopentanoate (R02272, EC 5.4.3.8). Catalysed by glutamate-1-semialdehyde 2,1-aminomutase: MTOK_00320, MTOK_16580, MTOK_29060, hemL (MTOK_29810).
- 5-Aminolevulinate <=> Porphobilinogen. 2 5-Aminolevulinate <=> Porphobilinogen + 2 H2O (R00036, EC 4.2.1.24). Catalysed by porphobilinogen synthase: hemB (MTOK_29700).
- Porphobilinogen <=> Hydroxymethylbilane. 4 Porphobilinogen + H2O <=> Hydroxymethylbilane + 4 Ammonia (R00084, EC 2.5.1.61). Catalysed by hydroxymethylbilane synthase: hemC (MTOK_29680).
- Hydroxymethylbilane <=> Uroporphyrinogen III. Hydroxymethylbilane <=> Uroporphyrinogen III + H2O (R03165, EC 4.2.1.75). Catalysed by uroporphyrinogen-III synthase: MTOK_10130; uroporphyrinogen III methyltransferase / synthase: hemD (MTOK_29690).
- Uroporphyrinogen III <=> Precorrin 2. 2 S-Adenosyl-L-methionine + Uroporphyrinogen III <=> 2 S-Adenosyl-L-homocysteine + Precorrin 2 (R03194, EC 2.1.1.107). Catalysed by uroporphyrin-III C-methyltransferase / precorrin-2 dehydrogenase / sirohydrochlorin ferrochelatase: cysG (MTOK_40800); uroporphyrinogen III methyltransferase / synthase: hemD.
- Precorrin 2 <=> Sirohydrochlorin. Precorrin 2 + NAD+ <=> Sirohydrochlorin + NADH + H+ (R03947, EC 1.3.1.76). Catalysed by uroporphyrin-III C-methyltransferase / precorrin-2 dehydrogenase / sirohydrochlorin ferrochelatase: cysG.
- Isocitrate <=> Glyoxylate. Isocitrate <=> Succinate + Glyoxylate (R00479, EC 4.1.3.1). Catalysed by isocitrate/methylisocitrate lyase: aceA_1, aceA_2.
- 3-Phospho-D-glycerate <=> 3-Phosphonooxypyruvate. 3-Phospho-D-glycerate + NAD+ <=> 3-Phosphonooxypyruvate + NADH + H+ (R01513, EC 1.1.1.95). Catalysed by D-3-phosphoglycerate dehydrogenase / 2-oxoglutarate reductase: serA_3 (MTOK_39470).
- D-Fructose 6-phosphate <=> D-Erythrose 4-phosphate. D-Fructose 6-phosphate + Orthophosphate <=> Acetyl phosphate + D-Erythrose 4-phosphate + H2O (R00761, EC 4.1.2.22). Catalysed by xylulose-5-phosphate/fructose-6-phosphate phosphoketolase: MTOK_48700.
- D-Fructose 6-phosphate <=> D-Fructose 1,6-bisphosphate. Diphosphate + D-Fructose 6-phosphate <=> Orthophosphate + D-Fructose 1,6-bisphosphate (R00764, EC 2.7.1.90). Catalysed by ATP-dependent phosphofructokinase / diphosphate-dependent phosphofructokinase: pfkA.
- D-Ribose 5-phosphate <=> 5-Phospho-alpha-D-ribose 1-diphosphate. ATP + D-Ribose 5-phosphate <=> AMP + 5-Phospho-alpha-D-ribose 1-diphosphate (R01049, EC 2.7.6.1). Catalysed by ribose-phosphate pyrophosphokinase: prs (MTOK_06830).
- L-Serine <=> 5,10-Methylenetetrahydromethanopterin. L-Serine + 5,6,7,8-Tetrahydromethanopterin <=> 5,10-Methylenetetrahydromethanopterin + Glycine + H2O (R09099, EC 2.1.2.1). Catalysed by glycine hydroxymethyltransferase: glyA.
- 2-Phospho-D-glycerate <=> 3-Phospho-D-glycerate (R01518, EC 5.4.2.11). Catalysed by 2,3-bisphosphoglycerate-dependent phosphoglycerate mutase: gpmA (MTOK_29510).
- alpha-D-Glucose 6-phosphate <=> beta-D-Fructose 6-phosphate (R02740, EC 5.3.1.9). Catalysed by glucose-6-phosphate isomerase: pgi.
- Homogentisate <=> 4-Maleylacetoacetate. Homogentisate + Oxygen <=> 4-Maleylacetoacetate (R02519, EC 1.13.11.5). Catalysed by homogentisate 1,2-dioxygenase: hmgA (MTOK_37470).
- 3-Fumarylpyruvate <=> Fumarate + Pyruvate. 3-Fumarylpyruvate + H2O <=> Fumarate + Pyruvate (R01085, EC 3.7.1.20). Catalysed by fumarylpyruvate hydrolase: MTOK_13760.
- (2R,3S)-2,3-Dimethylmalate <=> Pyruvate. (2R,3S)-2,3-Dimethylmalate <=> Propanoate + Pyruvate (R01355, EC 4.1.3.32). Catalysed by 2,3-dimethylmalate lyase: prpB (MTOK_12610).
- Formaldehyde <=> Formate. 2 Formaldehyde + H2O <=> Formate + Methanol (R00614, EC 1.2.98.1). Catalysed by formaldehyde dismutase / methanol dehydrogenase: MTOK_19990.
- S-(Hydroxymethyl)glutathione <=> S-Formylglutathione. S-(Hydroxymethyl)glutathione + NAD+ <=> S-Formylglutathione + NADH + H+ (R06983, EC 1.1.1.284). Catalysed by S-(hydroxymethyl)glutathione dehydrogenase / alcohol dehydrogenase: MTOK_23530, MTOK_58590.
- Methylamine <=> N-Methyl-L-glutamate. Methylamine + L-Glutamate <=> Ammonia + N-Methyl-L-glutamate (R01586, EC 2.1.1.21). Catalysed by methylamine---glutamate N-methyltransferase subunit A: MTOK_59990; methylamine---glutamate N-methyltransferase subunit B: MTOK_59980; methylamine---glutamate N-methyltransferase subunit C: MTOK_59970.
- 2,6-Dihydroxypyridine <=> 2,3,6-Trihydroxypyridine. 2,6-Dihydroxypyridine + Oxygen + NADH + H+ <=> 2,3,6-Trihydroxypyridine + NAD+ + H2O (R04130, EC 1.14.13.10). Catalysed by 2,6-dihydroxypyridine 3-monooxygenase: MTOK_02580.
- 3-Hydroxybenzaldehyde <=> 3-Hydroxybenzoate. 3-Hydroxybenzaldehyde + NAD+ + H2O <=> 3-Hydroxybenzoate + NADH + H+ (R07667, EC 1.2.1.28). Catalysed by benzaldehyde dehydrogenase (NAD): MTOK_23830.
- 4-Hydroxybenzaldehyde <=> 4-Hydroxybenzoate. 4-Hydroxybenzaldehyde + NAD+ + H2O <=> 4-Hydroxybenzoate + NADH + H+ (R01293, EC 1.2.1.28). Catalysed by benzaldehyde dehydrogenase (NAD): MTOK_23830.
- D-Gluconic acid <=> 6-Phospho-D-gluconate. ATP + D-Gluconic acid <=> ADP + 6-Phospho-D-gluconate (R01737, EC 2.7.1.12). Catalysed by gluconokinase: aroK (MTOK_32630).
- L-Aspartate 4-semialdehyde <=> (2S,4S)-4-Hydroxy-2,3,4,5-tetrahydrodipicolinate. L-Aspartate 4-semialdehyde + Pyruvate <=> (2S,4S)-4-Hydroxy-2,3,4,5-tetrahydrodipicolinate + H2O (R10147, EC 4.3.3.7). Catalysed by 4-hydroxy-tetrahydrodipicolinate synthase: dapA_1 (MTOK_20990), dapA_2 (MTOK_41420).
- Ectoine <=> 5-Hydroxyectoine. Ectoine + 2-Oxoglutarate + Oxygen <=> 5-Hydroxyectoine + Succinate + CO2 (R08050, EC 1.14.11.55). Catalysed by ectoine hydroxylase: thpD (MTOK_05960).
- Pimeloyl-CoA <=> 6-Carboxyhex-2-enoyl-CoA. Pimeloyl-CoA + NAD+ <=> 6-Carboxyhex-2-enoyl-CoA + NADH + H+ (R05311, EC 1.3.1.62). Catalysed by pimeloyl-CoA dehydrogenase large subunit: MTOK_57310; pimeloyl-CoA dehydrogenase small subunit: MTOK_38220.
- 3-Hydroxypimeloyl-CoA <=> 3-Oxopimeloyl-CoA. 3-Hydroxypimeloyl-CoA + NAD+ <=> 3-Oxopimeloyl-CoA + NADH + H+ (R05305, EC 1.1.1.35). Catalysed by 3-hydroxyacyl-CoA dehydrogenase / enoyl-CoA hydratase / 3-hydroxybutyryl-CoA epimerase: MTOK_25670.
- 3-Oxopimeloyl-CoA <=> Glutaryl-CoA. 3-Oxopimeloyl-CoA + CoA <=> Glutaryl-CoA + Acetyl-CoA (R05586, EC 2.3.1.16). Catalysed by acetyl-CoA acyltransferase: fadA6, fadA5, MTOK_04090, ltp1, atoB, MTOK_43330.
- Xanthine <=> Urate. Xanthine + NAD+ + H2O <=> Urate + NADH + H+ (R02103, EC 1.17.1.4). Catalysed by xanthine dehydrogenase YagR molybdenum-binding subunit: MTOK_03320, MTOK_13570, MTOK_57820; xanthine dehydrogenase YagS FAD-binding subunit: MTOK_03310, MTOK_13590, MTOK_57810; xanthine dehydrogenase YagT iron-sulfur-binding subunit: MTOK_03300, MTOK_13580, MTOK_57800.
- 5-Hydroxyisourate <=> 5-Hydroxy-2-oxo-4-ureido-2,5-dihydro-1H-imidazole-5-carboxylate. 5-Hydroxyisourate + H2O <=> 5-Hydroxy-2-oxo-4-ureido-2,5-dihydro-1H-imidazole-5-carboxylate (R06601, EC 3.5.2.17). Catalysed by 5-hydroxyisourate hydrolase: MTOK_34860.
- 5-Hydroxy-2-oxo-4-ureido-2,5-dihydro-1H-imidazole-5-carboxylate <=> (S)-Allantoin. 5-Hydroxy-2-oxo-4-ureido-2,5-dihydro-1H-imidazole-5-carboxylate <=> (S)-Allantoin + CO2 (R06604, EC 4.1.1.97). Catalysed by 2-oxo-4-hydroxy-4-carboxy-5-ureidoimidazoline decarboxylase: MTOK_21280, MTOK_34870.
- (S)-Allantoin <=> Allantoate. (S)-Allantoin + H2O <=> Allantoate (R02425, EC 3.5.2.5). Catalysed by allantoinase: allB (MTOK_49260); allantoinase: MTOK_40430.
- Allantoate <=> (S)-Ureidoglycolate + Urea. Allantoate + H2O <=> (S)-Ureidoglycolate + Urea (R02422, EC 3.5.3.4). Catalysed by allantoicase: alc_1 (MTOK_01530), alc_2 (MTOK_21270).
- Urea <=> HCO3- + Ammonia. Urea + 2 H2O <=> HCO3- + 2 Ammonia (R13420, EC 3.5.1.5). Catalysed by urease subunit alpha: ureC (MTOK_48810); urease subunit beta: ureB (MTOK_48820); urease subunit gamma: ureA (MTOK_48830).
- Ammonia <=> L-Glutamine. ATP + L-Glutamate + Ammonia <=> ADP + Orthophosphate + L-Glutamine (R00253, EC 6.3.1.2). Catalysed by glutamine synthetase: MTOK_40590, glnA_1 (MTOK_48180), glnA_2 (MTOK_55390), glnA_3 (MTOK_55710), glnT (MTOK_60000), glnN (MTOK_60300).
- (S)-Allantoin <=> (R)(-)-Allantoin (R03925, EC 5.1.99.3). Catalysed by allantoin racemase: MTOK_31970, MTOK_49250.
- Urate <=> 5-Hydroxyisourate. Urate + NADH + H+ + Oxygen <=> 5-Hydroxyisourate + NAD+ + H2O (R09514, EC 1.14.13.113). Catalysed by FAD-dependent urate hydroxylase: aba2 (MTOK_34850).
- Acrylic acid <=> Acrylamide. Acrylic acid + Ammonia <=> Acrylamide + H2O (R05551, EC 3.5.1.4). Catalysed by amidase: amiB2 (MTOK_02520), MTOK_13890, MTOK_37230, amiC (MTOK_40260), MTOK_47760.
- Acrylamide <=> Acrylonitrile. Acrylamide <=> Acrylonitrile + H2O (R05379, EC 4.2.1.84). Catalysed by nitrile hydratase subunit alpha: nthA (MTOK_08560); nitrile hydratase subunit beta: nthB (MTOK_08570).
- 3'-Phosphoadenylyl sulfate <=> Adenylyl sulfate. 3'-Phosphoadenylyl sulfate + H2O <=> Adenylyl sulfate + Orthophosphate (R00508, EC 3.1.3.7). Catalysed by 3'(2'), 5'-bisphosphate nucleotidase: MTOK_01950, MTOK_53980; bifunctional oligoribonuclease and PAP phosphatase NrnA: MTOK_40900.
- O-Succinyl-L-homoserine + Hydrogen sulfide <=> L-Homocysteine + Succinate (R01288, EC 2.5.1.48, 2.5.1.-). Catalysed by cystathionine gamma-synthase: MTOK_05410; O-succinylhomoserine sulfhydrylase: metZ (MTOK_07560).
- Hydrogen sulfide <=> Polysulfide. n Hydrogen sulfide + n Quinone <=> Polysulfide + n Hydroquinone (R10152, EC 1.8.5.4). Catalysed by sulfide:quinone oxidoreductase: MTOK_12680, MTOK_46430.
- Thiosulfate <=> Sulfite. Thiosulfate + Cyanide ion <=> Sulfite + Thiocyanate (R01931, EC 2.8.1.1). Catalysed by thiosulfate/3-mercaptopyruvate sulfurtransferase: MTOK_17250, MTOK_24460, sseA_1 (MTOK_34960), MTOK_56920, sseA_2 (MTOK_56930).
- Parapyruvate <=> Pyruvate. Parapyruvate <=> 2 Pyruvate (R00008, EC 4.1.3.17). Catalysed by 4-hydroxy-4-methyl-2-oxoglutarate aldolase: MTOK_20980, MTOK_43080.
- Carbamoyl phosphate <=> Ammonia + CO2. ATP + Ammonia + HCO3- <=> ADP + Carbamoyl phosphate + H2O (R00150, EC 2.7.2.2). Catalysed by carbamate kinase: arcC (MTOK_50330).
- D-Glucose 1-phosphate <=> UDP-glucose. UTP + D-Glucose 1-phosphate <=> Diphosphate + UDP-glucose (R00289, EC 2.7.7.9). Catalysed by UTP--glucose-1-phosphate uridylyltransferase: galU (MTOK_28260).
- UDP-glucose <=> UDP-glucuronate. UDP-glucose + H2O + 2 NAD+ <=> UDP-glucuronate + 2 NADH + 2 H+ (R00286, EC 1.1.1.22). Catalysed by UDPglucose 6-dehydrogenase: MTOK_08890.
- 4-Carboxy-4-hydroxy-2-oxoadipate <=> Pyruvate + Oxaloacetate. 4-Carboxy-4-hydroxy-2-oxoadipate <=> Oxaloacetate + Pyruvate (R00350, EC 4.1.3.17). Catalysed by 4-hydroxy-4-methyl-2-oxoglutarate aldolase: MTOK_20980, MTOK_43080.
- O-Phospho-L-serine <=> L-Serine. O-Phospho-L-serine + H2O <=> L-Serine + Orthophosphate (R00582, EC 3.1.3.3). Catalysed by phosphoserine phosphatase: serB (MTOK_38830).
- Ethanol <=> Acetaldehyde. Ethanol + NADP+ <=> Acetaldehyde + NADPH + H+ (R00746, EC 1.1.1.2). Catalysed by alcohol/geraniol dehydrogenase (NADP+): yjgB (MTOK_07050); alcohol dehydrogenase (NADP+): adhC2 (MTOK_38800).
- Ethanol <=> Acetaldehyde. Ethanol + NAD+ <=> Acetaldehyde + NADH + H+ (R00754, EC 1.1.1.1). Catalysed by alcohol dehydrogenase: MTOK_42490; S-(hydroxymethyl)glutathione dehydrogenase / alcohol dehydrogenase: MTOK_23530, MTOK_58590; acetaldehyde dehydrogenase / alcohol dehydrogenase: MTOK_19350; alcohol dehydrogenase, propanol-preferring: MTOK_27470, MTOK_37710, adhA (MTOK_50400).
- D-Fructose 1-phosphate <=> Glycerone phosphate. D-Fructose 1-phosphate <=> Glycerone phosphate + D-Glyceraldehyde (R02568, EC 4.1.2.13). Catalysed by fructose-bisphosphate aldolase, class II: fbaA, MTOK_53690.
- alpha-D-Glucose <=> beta-D-Glucose (R01602, EC 5.1.3.3). Catalysed by aldose 1-epimerase: MTOK_08510, galM (MTOK_13440).
- D-Glucono-1,5-lactone <=> D-Gluconic acid. D-Glucono-1,5-lactone + H2O <=> D-Gluconic acid (R01519, EC 3.1.1.17). Catalysed by gluconolactonase: MTOK_16260.
- beta-D-Glucose <=> beta-D-Glucose 6-phosphate. ATP + beta-D-Glucose <=> ADP + beta-D-Glucose 6-phosphate (R01600, EC 2.7.1.2). Catalysed by glucokinase: MTOK_31590.
- beta-D-Glucose <=> beta-D-Glucose 6-phosphate. Polyphosphate + beta-D-Glucose <=> Polyphosphate + beta-D-Glucose 6-phosphate (R02187, EC 2.7.1.63). Catalysed by polyphosphate glucokinase: MTOK_41930.
- alpha-D-Glucose <=> alpha-D-Glucose 6-phosphate. ATP + alpha-D-Glucose <=> ADP + alpha-D-Glucose 6-phosphate (R01786, EC 2.7.1.2). Catalysed by glucokinase: MTOK_31590.
- alpha-D-Glucose <=> alpha-D-Glucose 6-phosphate. Polyphosphate + alpha-D-Glucose <=> Polyphosphate + alpha-D-Glucose 6-phosphate (R02189, EC 2.7.1.63). Catalysed by polyphosphate glucokinase: MTOK_41930.
- D-Glucose 1-phosphate <=> alpha-D-Glucose 6-phosphate (R00959, EC 5.4.2.2). Catalysed by phosphoglucomutase: pgm (MTOK_37980).
- Butanal <=> Butanoyl-CoA. Butanal + CoA + NAD+ <=> Butanoyl-CoA + NADH + H+ (R01172, EC 1.2.1.10). Catalysed by acetaldehyde dehydrogenase / alcohol dehydrogenase: MTOK_19350; acetaldehyde dehydrogenase: MTOK_07650, mhpF.
- myo-Inositol <=> 2,4,6/3,5-Pentahydroxycyclohexanone. myo-Inositol + NAD+ <=> 2,4,6/3,5-Pentahydroxycyclohexanone + NADH + H+ (R01183, EC 1.1.1.18). Catalysed by myo-inositol 2-dehydrogenase / D-chiro-inositol 1-dehydrogenase: MTOK_60130, iolG (MTOK_60270).
- 2,4,6/3,5-Pentahydroxycyclohexanone <=> 3D-3,5/4-Trihydroxycyclohexane-1,2-dione. 2,4,6/3,5-Pentahydroxycyclohexanone <=> 3D-3,5/4-Trihydroxycyclohexane-1,2-dione + H2O (R02782, EC 4.2.1.44). Catalysed by inosose dehydratase: MTOK_60140, MTOK_60260.
- 3D-3,5/4-Trihydroxycyclohexane-1,2-dione <=> 5-Deoxy-D-glucuronate. 3D-3,5/4-Trihydroxycyclohexane-1,2-dione + H2O <=> 5-Deoxy-D-glucuronate (R08603, EC 3.7.1.22). Catalysed by 3D-(3,5/4)-trihydroxycyclohexane-1,2-dione acylhydrolase (decyclizing): MTOK_60250.
- 5-Deoxy-D-glucuronate <=> 2-Deoxy-5-keto-D-gluconic acid (R08503, EC 5.3.1.30). Catalysed by 5-deoxy-glucuronate isomerase: MTOK_60240.
- 2-Deoxy-5-keto-D-gluconic acid <=> 2-Deoxy-5-keto-D-gluconic acid 6-phosphate. 2-Deoxy-5-keto-D-gluconic acid + ATP <=> 2-Deoxy-5-keto-D-gluconic acid 6-phosphate + ADP (R05661, EC 2.7.1.92). Catalysed by 5-dehydro-2-deoxygluconokinase: MTOK_60220.
- Benzoyl phosphate <=> Benzoate. Benzoyl phosphate + H2O <=> Benzoate + Orthophosphate (R01421, EC 3.6.1.7). Catalysed by acylphosphatase: acyP (MTOK_39870).
- Cholesterol <=> Cholest-4-en-3-one. Cholesterol + Oxygen <=> Cholest-4-en-3-one + Hydrogen peroxide (R01459, EC 1.1.3.6). Catalysed by cholesterol oxidase: MTOK_33520.
- Cholest-4-en-3-one <=> Delta4-Dafachronic acid. Cholest-4-en-3-one + 6 Reduced ferredoxin + 6 H+ + 3 Oxygen <=> Delta4-Dafachronic acid + 6 Oxidized ferredoxin + 4 H2O (R11357, EC 1.14.15.29). Catalysed by cholest-4-en-3-one 26-monooxygenase: MTOK_22340, MTOK_38170, MTOK_47940.
- Delta4-Dafachronic acid <=> (25S)-3-Oxocholest-4-en-26-oyl-CoA. ATP + Delta4-Dafachronic acid + CoA <=> AMP + Diphosphate + (25S)-3-Oxocholest-4-en-26-oyl-CoA (R10770, EC 6.2.1.42). Catalysed by 3-oxocholest-4-en-26-oate---CoA ligase: MTOK_12820, MTOK_23130.
- (25S)-3-Oxocholest-4-en-26-oyl-CoA <=> 3-Oxocholest-4,24-dien-26-oyl-CoA. (25S)-3-Oxocholest-4-en-26-oyl-CoA + Acceptor <=> 3-Oxocholest-4,24-dien-26-oyl-CoA + Reduced acceptor (R13463, EC 1.3.99.-). Catalysed by 3-oxocholest-4-en-26-oyl-CoA dehydrogenase alpha subunit: MTOK_23240; 3-oxocholest-4-en-26-oyl-CoA dehydrogenase beta subunit: MTOK_23230.
- Cholest-4-en-3-one <=> (25R)-3-Oxocholest-4-en-26-oate. Cholest-4-en-3-one + 6 Reduced [2Fe-2S] ferredoxin + 3 Oxygen <=> (25R)-3-Oxocholest-4-en-26-oate + 6 Oxidized [2Fe-2S] ferredoxin + 4 H2O (R11361, EC 1.14.15.28). Catalysed by cholest-4-en-3-one 26-monooxygenase: MTOK_23080.
- (25R)-3-Oxocholest-4-en-26-oate <=> (25R)-3-Oxocholest-4-en-26-oyl-CoA. (25R)-3-Oxocholest-4-en-26-oate + ATP + CoA <=> (25R)-3-Oxocholest-4-en-26-oyl-CoA + AMP + Diphosphate (R13461, EC 6.2.1.42). Catalysed by 3-oxocholest-4-en-26-oate---CoA ligase: MTOK_12820, MTOK_23130.
- Pyridoxine <=> Pyridoxal. Pyridoxine + NADP+ <=> Pyridoxal + NADPH + H+ (R01708, EC 1.1.1.65). Catalysed by pyridoxine 4-dehydrogenase: MTOK_36430, MTOK_42640, MTOK_60870.
- Pyridoxamine <=> Pyridoxal. Pyridoxamine + H2O + Oxygen <=> Pyridoxal + Ammonia + Hydrogen peroxide (R01710, EC 1.4.3.5). Catalysed by pyridoxamine 5'-phosphate oxidase: pdxH_1 (MTOK_26170), pdxH_2 (MTOK_51530).
- Pyridoxine <=> Pyridoxal. Pyridoxine + Oxygen <=> Pyridoxal + Hydrogen peroxide (R01711, EC 1.4.3.5). Catalysed by pyridoxamine 5'-phosphate oxidase: pdxH_1, pdxH_2.
- L-Homoserine <=> O-Phospho-L-homoserine. ATP + L-Homoserine <=> ADP + O-Phospho-L-homoserine (R01771, EC 2.7.1.39). Catalysed by homoserine kinase: thrB (MTOK_01410).
- O-Phospho-L-homoserine <=> L-Threonine. O-Phospho-L-homoserine + H2O <=> L-Threonine + Orthophosphate (R01466, EC 4.2.3.1). Catalysed by threonine synthase: thrC (MTOK_01420).
- L-Threonine <=> Glycine. L-Threonine <=> Glycine + Acetaldehyde (R00751, EC 4.1.2.48). Catalysed by threonine aldolase: ltaE (MTOK_58420).
- L-Homoserine <=> L-Aspartate 4-semialdehyde. L-Homoserine + NAD+ <=> L-Aspartate 4-semialdehyde + NADH + H+ (R01773, EC 1.1.1.3). Catalysed by homoserine dehydrogenase: hom (MTOK_01430).
- L-Homoserine <=> L-Aspartate 4-semialdehyde. L-Homoserine + NADP+ <=> L-Aspartate 4-semialdehyde + NADPH + H+ (R01775, EC 1.1.1.3). Catalysed by homoserine dehydrogenase: hom.
- L-Homoserine <=> O-Succinyl-L-homoserine. Succinyl-CoA + L-Homoserine <=> CoA + O-Succinyl-L-homoserine (R01777, EC 2.3.1.46). Catalysed by homoserine O-acetyltransferase/O-succinyltransferase: metX (MTOK_33980).
- Androstenedione <=> Androsta-1,4-diene-3,17-dione. Androstenedione + Acceptor <=> Androsta-1,4-diene-3,17-dione + Reduced acceptor (R09884, EC 1.3.99.4). Catalysed by 3-oxosteroid 1-dehydrogenase: ksdD (MTOK_22730), MTOK_23200.

This pathway is Microbial metabolism in diverse environments - Mycolicibacterium tokaiense.
KEGG pathway mty01120
